# Aminoacyl-tRNA biosynthesis - Pseudoalteromonas translucida TAC125
KEGG pathway pha00970
Organism: Pseudoalteromonas translucida TAC125 (Prokaryotes > Bacteria > other Gammaproteobacteria > Pseudoalteromonas)
The steps and any description are KEGG's general ones. This genome's genes are matched to them by orthology.
Class: Genetic Information Processing > Translation

Reactions
L-Tyrosine => L-Tyrosyl-tRNA(Tyr). ATP + L-Tyrosine + tRNA(Tyr) <=> AMP + Diphosphate + L-Tyrosyl-tRNA(Tyr) (R02918, EC 6.1.1.1). Catalysed by tyrosyl-tRNA synthetase: tyrS (PSHAa2413), tyrZ (PSHAa0545).
L-Alanine => L-Alanyl-tRNA. ATP + L-Alanine + tRNA(Ala) <=> AMP + Diphosphate + L-Alanyl-tRNA (R03038, EC 6.1.1.7). Catalysed by alanyl-tRNA synthetase: alaS (PSHAa0532).
L-Arginine => L-Arginyl-tRNA(Arg). ATP + L-Arginine + tRNA(Arg) <=> AMP + Diphosphate + L-Arginyl-tRNA(Arg) (R03646, EC 6.1.1.19). Catalysed by arginyl-tRNA synthetase: argS (PSHAa0656).
L-Asparagine => L-Asparaginyl-tRNA(Asn). ATP + L-Asparagine + tRNA(Asn) <=> AMP + Diphosphate + L-Asparaginyl-tRNA(Asn) (R03648, EC 6.1.1.22). Catalysed by asparaginyl-tRNA synthetase: asnS (PSHAa1616).
L-Asparaginyl-tRNA(Asn) => L-Aspartyl-tRNA(Asn). L-Asparaginyl-tRNA(Asn) + L-Glutamate + Orthophosphate + ADP <=> L-Aspartyl-tRNA(Asn) + L-Glutamine + ATP + H2O (R04212, EC 6.3.5.6). Catalysed by aspartyl-tRNA(Asn)/glutamyl-tRNA(Gln) amidotransferase subunit A: PSHAa0910.
L-Cysteine => L-Cysteinyl-tRNA(Cys). ATP + L-Cysteine + tRNA(Cys) <=> AMP + Diphosphate + L-Cysteinyl-tRNA(Cys) (R03650, EC 6.1.1.16). Catalysed by cysteinyl-tRNA synthetase: cysS (PSHAa2065).
L-Glutamine => Glutaminyl-tRNA. ATP + L-Glutamine + tRNA(Gln) <=> AMP + Diphosphate + Glutaminyl-tRNA (R03652, EC 6.1.1.18). Catalysed by glutaminyl-tRNA synthetase: glnS (PSHAa1642).
Glutaminyl-tRNA => L-Glutamyl-tRNA(Gln). Glutaminyl-tRNA + L-Glutamate + Orthophosphate + ADP <=> L-Glutamyl-tRNA(Gln) + L-Glutamine + ATP + H2O (R03905, EC 6.3.5.7). Catalysed by aspartyl-tRNA(Asn)/glutamyl-tRNA(Gln) amidotransferase subunit A: PSHAa0910.
Glycine => Glycyl-tRNA(Gly). ATP + Glycine + tRNA(Gly) <=> AMP + Diphosphate + Glycyl-tRNA(Gly) (R03654, EC 6.1.1.14). Catalysed by glycyl-tRNA synthetase alpha chain: glyQ (PSHAa0005); glycyl-tRNA synthetase beta chain: glyS (PSHAa0006).
L-Histidine => L-Histidyl-tRNA(His). ATP + L-Histidine + tRNA(His) <=> AMP + Diphosphate + L-Histidyl-tRNA(His) (R03655, EC 6.1.1.21). Catalysed by histidyl-tRNA synthetase: hisS (PSHAb0137).
L-Isoleucine => L-Isoleucyl-tRNA(Ile). ATP + L-Isoleucine + tRNA(Ile) <=> AMP + Diphosphate + L-Isoleucyl-tRNA(Ile) (R03656, EC 6.1.1.5). Catalysed by isoleucyl-tRNA synthetase: ileS (PSHAa0918).
L-Leucine => L-Leucyl-tRNA. ATP + L-Leucine + tRNA(Leu) <=> AMP + Diphosphate + L-Leucyl-tRNA (R03657, EC 6.1.1.4). Catalysed by leucyl-tRNA synthetase: leuS (PSHAa1031).
L-Lysine => L-Lysyl-tRNA. ATP + L-Lysine + tRNA(Lys) <=> AMP + Diphosphate + L-Lysyl-tRNA (R03658, EC 6.1.1.6). Catalysed by lysyl-tRNA synthetase, class II: lysS (PSHAa0518).
L-Methionine => L-Methionyl-tRNA. ATP + L-Methionine + tRNA(Met) <=> AMP + Diphosphate + L-Methionyl-tRNA (R03659, EC 6.1.1.10). Catalysed by methionyl-tRNA synthetase: metG (PSHAa1317).
L-Methionyl-tRNA + 10-Formyltetrahydrofolate <=> Tetrahydrofolate + N-Formylmethionyl-tRNA (R03940, EC 2.1.2.9). Catalysed by methionyl-tRNA formyltransferase: fmt (PSHAa0022).
L-Phenylalanine => L-Phenylalanyl-tRNA(Phe). ATP + L-Phenylalanine + tRNA(Phe) <=> AMP + Diphosphate + L-Phenylalanyl-tRNA(Phe) (R03660, EC 6.1.1.20). Catalysed by phenylalanyl-tRNA synthetase alpha chain: pheS (PSHAa1904); phenylalanyl-tRNA synthetase beta chain: pheT (PSHAa1903).
L-Proline => L-Prolyl-tRNA(Pro). ATP + L-Proline + tRNA(Pro) <=> AMP + Diphosphate + L-Prolyl-tRNA(Pro) (R03661, EC 6.1.1.15). Catalysed by prolyl-tRNA synthetase: proS (PSHAa1623).
L-Serine => L-Seryl-tRNA(Ser). ATP + L-Serine + tRNA(Ser) <=> AMP + Diphosphate + L-Seryl-tRNA(Ser) (R03662, EC 6.1.1.11). Catalysed by seryl-tRNA synthetase: serS (PSHAa1712).
L-Threonine => L-Threonyl-tRNA(Thr). ATP + L-Threonine + tRNA(Thr) <=> AMP + Diphosphate + L-Threonyl-tRNA(Thr) (R03663, EC 6.1.1.3). Catalysed by threonyl-tRNA synthetase: thrS (PSHAa1396).
L-Tryptophan => L-Tryptophanyl-tRNA(Trp). ATP + L-Tryptophan + tRNA(Trp) <=> AMP + Diphosphate + L-Tryptophanyl-tRNA(Trp) (R03664, EC 6.1.1.2). Catalysed by tryptophanyl-tRNA synthetase: trpS (PSHAa2708).
L-Valine => L-Valyl-tRNA(Val). ATP + L-Valine + tRNA(Val) <=> AMP + Diphosphate + L-Valyl-tRNA(Val) (R03665, EC 6.1.1.9). Catalysed by valyl-tRNA synthetase: valS (PSHAa2425).
L-Aspartate => L-Aspartyl-tRNA(Asp). tRNA(Asp) + L-Aspartate + ATP <=> L-Aspartyl-tRNA(Asp) + Diphosphate + AMP (R05577, EC 6.1.1.12). Catalysed by aspartyl-tRNA synthetase: aspS (PSHAa1938).
L-Glutamate => L-Glutamyl-tRNA(Glu). tRNA(Glu) + L-Glutamate + ATP <=> L-Glutamyl-tRNA(Glu) + Diphosphate + AMP (R05578, EC 6.1.1.17). Catalysed by glutamyl-tRNA synthetase: gltX (PSHAa0635).
L-Serine => L-Seryl-tRNA(Sec). ATP + L-Serine + tRNA(Sec) <=> AMP + Diphosphate + L-Seryl-tRNA(Sec) (R08218, EC 6.1.1.11). Catalysed by seryl-tRNA synthetase: serS.

Other genes on the map
PSHAatRNA104: tRNA-Ala [K14218]
PSHAatRNA2: tRNA-Ala [K14218]
PSHAatRNA8: tRNA-Ala [K14218]
PSHAatRNA27: tRNA-Ala [K14218]
PSHAatRNA46: tRNA-Arg [K14219]
PSHAatRNA43: tRNA-Arg [K14219]
PSHAatRNA24: tRNA-Arg [K14219]
PSHAatRNA14: tRNA-Arg [K14219]
PSHAatRNA16: tRNA-Arg [K14219]
PSHAatRNA15: tRNA-Arg [K14219]
PSHAatRNA17: tRNA-Arg [K14219]
PSHAatRNA82: tRNA-Asn [K14220]
PSHAatRNA85: tRNA-Asn [K14220]
PSHAatRNA83: tRNA-Asn [K14220]
PSHAatRNA84: tRNA-Asn [K14220]
PSHAatRNA50: tRNA-Asp [K14221]
PSHAatRNA52: tRNA-Asp [K14221]
PSHAatRNA53: tRNA-Asp [K14221]
PSHAatRNA54: tRNA-Asp [K14221]
PSHAatRNA55: tRNA-Asp [K14221]
PSHAatRNA51: tRNA-Asp [K14221]
PSHAatRNA59: tRNA-Asp [K14221]
PSHAatRNA58: tRNA-Asp [K14221]
PSHAatRNA57: tRNA-Asp [K14221]
PSHAatRNA56: tRNA-Asp [K14221]
PSHAatRNA60: tRNA-Asp [K14221]
PSHAatRNA62: tRNA-Cys [K14222]
PSHAatRNA67: tRNA-Cys [K14222]
PSHAatRNA100: tRNA-Gln [K14223]
PSHAatRNA98: tRNA-Gln [K14223]
PSHAatRNA102: tRNA-Gln [K14223]
PSHAatRNA95: tRNA-Gln [K14223]
PSHAatRNA28: tRNA-Glu [K14224]
PSHAatRNA34: tRNA-Glu [K14224]
PSHAatRNA29: tRNA-Glu [K14224]
PSHAatRNA31: tRNA-Glu [K14224]
PSHAatRNA33: tRNA-Glu [K14224]
PSHAatRNA32: tRNA-Glu [K14224]
PSHAatRNA30: tRNA-Glu [K14224]
PSHAatRNA12: tRNA-Gly [K14225]
PSHAatRNA66: tRNA-Gly [K14225]
PSHAatRNA10: tRNA-Gly [K14225]
PSHAatRNA11: tRNA-Gly [K14225]
PSHAatRNA61: tRNA-Gly [K14225]
PSHAatRNA64: tRNA-Gly [K14225]
PSHAatRNA41: tRNA-Gly [K14225]
PSHAatRNA47: tRNA-His [K14226]
PSHAatRNA103: tRNA-His [K14226]
PSHAatRNA1: tRNA-Ile [K14227]
PSHAatRNA7: tRNA-Ile [K14227]
PSHAatRNA25: tRNA-Leu [K14228]
PSHAatRNA44: tRNA-Leu [K14228]
PSHAatRNA101: tRNA-Leu [K14228]
PSHAatRNA94: tRNA-Leu [K14228]
PSHAatRNA99: tRNA-Leu [K14228]
PSHAatRNA97: tRNA-Leu [K14228]
PSHAatRNA63: tRNA-Leu [K14228]
PSHAatRNA65: tRNA-Leu [K14228]
PSHAatRNA68: tRNA-Leu [K14228]
PSHAatRNA74: tRNA-Lys [K14229]
PSHAatRNA76: tRNA-Lys [K14229]
PSHAatRNA70: tRNA-Lys [K14229]
PSHAatRNA73: tRNA-Lys [K14229]
PSHAatRNA71: tRNA-Lys [K14229]
PSHAatRNA69: tRNA-Lys [K14229]
PSHAatRNA72: tRNA-Lys [K14229]
PSHAatRNA75: tRNA-Lys [K14229]
PSHAatRNA9: tRNA-Met [K14230]
PSHAatRNA93: tRNA-Met [K14230]
PSHAatRNA96: tRNA-Met [K14230]
PSHAatRNA26: tRNA-Met [K14230]
PSHAatRNA3: tRNA-Met [K14230]
PSHAatRNA4: tRNA-Met [K14230]
PSHAatRNA5: tRNA-Met [K14230]
PSHAatRNA18: tRNA-Phe [K14231]
PSHAatRNA22: tRNA-Phe [K14231]
PSHAatRNA20: tRNA-Phe [K14231]
PSHAatRNA45: tRNA-Pro [K14232]
PSHAatRNA49: tRNA-Pro [K14232]
PSHAatRNA48: tRNA-Pro [K14232]
PSHAatRNA38: tRNA-Pro [K14232]
PSHAatRNA77: tRNA-Ser [K14233]
PSHAatRNA105: tRNA-Ser [K14233]
PSHAatRNA79: tRNA-Ser [K14233]
PSHAatRNA35: tRNA-Ser [K14233]
PSHAatRNA78: tRNA-Ser [K14233]
PSHAatRNA106: tRNA-Ser [K14233]
PSHAatRNA13: tRNA-Ser [K14233]
PSHAatRNA42: tRNA-Thr [K14234]
PSHAatRNA19: tRNA-Thr [K14234]
PSHAatRNA39: tRNA-Thr [K14234]
PSHAatRNA21: tRNA-Thr [K14234]
PSHAatRNA23: tRNA-Trp [K14235]
PSHAatRNA6: tRNA-Trp [K14235]
PSHAatRNA40: tRNA-Tyr [K14236]
PSHAatRNA80: tRNA-Tyr [K14236]
PSHAatRNA81: tRNA-Tyr [K14236]
PSHAatRNA86: tRNA-Val [K14237]
PSHAatRNA89: tRNA-Val [K14237]
PSHAatRNA91: tRNA-Val [K14237]
PSHAatRNA87: tRNA-Val [K14237]
PSHAatRNA92: tRNA-Val [K14237]
PSHAatRNA90: tRNA-Val [K14237]
PSHAatRNA88: tRNA-Val [K14237]
PSHAatRNA36: tRNA-Val [K14237]
PSHAatRNA37: tRNA-Val [K14237]
